Mada106 (Talon-Jost/SynCom): ergosterol biosynthesis I
Organism: an organism or community that the file does not name
4 reactions and 1 gene.

reaction | equation | compartment | EC | gene rule | PMID
rxn02371_c0: 5alpha-cholest-7-en-3beta-ol, NADH:oxygen 5-oxidoreductase | H+ + O2 + NADH + Lathosterol => 2 H2O + NAD + Provitamin D3 | cytosol | 1.14.19.20, 1.14.21.6 | gnl_DSMZ_unitig_0_quiver_consensus_1466153_1465077 | -
rxn04993_c0: 5alpha-cholest-7-en-3beta-ol, NADPH:oxygen 5-oxidoreductase | H+ + O2 + NADPH + Lathosterol => 2 H2O + NADP + Provitamin D3 | cytosol | 1.14.19.20, 1.14.21.6 | gnl_DSMZ_unitig_0_quiver_consensus_1466153_1465077 | -
rxn07336_c0: 5alpha-cholest-7-en-3beta-ol, NAD(P)H:oxygen 5-oxidoreductase | NADP + Episterol <=> NADPH + 5,7,24(28)-Ergostatrienol | cytosol | 1.14.19.20, 1.14.21.6 | gnl_DSMZ_unitig_0_quiver_consensus_1466153_1465077 | -
rxn15679_c0: 5alpha-cholest-7-en-3beta-ol, NAD(P)H:oxygen 5-oxidoreductase | NADP + Episterol <=> H+ + NADPH + 5-Dehydroepisterol | cytosol | 1.14.19.20, 1.14.21.6 | gnl_DSMZ_unitig_0_quiver_consensus_1466153_1465077 | -